Cell wall biosynthesis in Bifidobacterium angulatum DSM 20098 = JCM 7096
Subsystem of Bifidobacterium angulatum DSM 20098 (cgj-tang/MAMBO_MCMC_run), a genome-scale metabolic model of Bifidobacterium angulatum DSM 20098 = JCM 7096. It holds 13 reactions and 4 genes.
The model file names no subsystems; reactions are grouped by the subsystem or pathway that their identifiers have in BiGG, VMH, KEGG or MetaCyc, so a group may be only a fragment of its pathway.

reaction | equation | compartment | EC | gene rule | PMID
PEPGLY: Peptidoglycan subunit synthesis | Peptidoglycan polymer (n-1 subunits) + proton + Undecaprenyl-diphospho-N-acetylmuramoyl-(N-acetylglucosamine)-L-ala-D-glu-meso-2,6-diaminopimeloyl-D-ala-D-ala => Peptidoglycan polymer (n subunits) + carbon dioxide + Undecaprenyl diphosphate | cytosol | - | 0000000.0.peg.130 or 0000000.0.peg.2 | -
TECA5S140: myristoyl-lipoteichoic acid synthesis (n=24), linked, N-acetylglucosamine substituted | Myristoyllipoteichoic acid (n=24), linked, unsubstituted + 24 UDP-N-acetyl-alpha-D-glucosamine(2-) <=> 24 proton + Myristoyllipoteichoic acid (n=24), linked, N-acetyl-D-glucosamine + 24 UDP | cytosol | 2.7.8.- | 0000000.0.peg.1603 | -
TECA5S160: palmitoyl-lipoteichoic acid synthesis (n=24), linked, N-acetylglucosamine substituted | Palmitoyllipoteichoic acid (n=24), linked, unsubstituted + 24 UDP-N-acetyl-alpha-D-glucosamine(2-) <=> 24 proton + Palmitoyllipoteichoic acid (n=24), linked, N-acetyl-D-glucosamine + 24 UDP | cytosol | 2.7.8.- | 0000000.0.peg.1603 | -
TECA5S180: stearoyl-lipoteichoic acid synthesis (n=24), linked, N-acetylglucosamine substituted | Stearoyllipoteichoic acid (n=24), linked, unsubstituted + 24 UDP-N-acetyl-alpha-D-glucosamine(2-) <=> 24 proton + Stearoyllipoteichoic acid (n=24), linked, N-acetyl-D-glucosamine + 24 UDP | cytosol | 2.7.8.- | 0000000.0.peg.1603 | -
TECA5SAI15: anteisopentadecanoyl-lipoteichoic acid synthesis (n=24), linked, N-acetylglucosamine substituted | Anteisopentadecanoyllipoteichoic acid (n=24), linked, unsubstituted + 24 UDP-N-acetyl-alpha-D-glucosamine(2-) <=> Anteisopentadecanoyllipoteichoic acid (n=24), linked, N-acetyl-D-glucosamine + 24 proton + 24 UDP | cytosol | 2.7.8.- | 0000000.0.peg.1603 | -
TECA5SAI17: anteisoheptadecanoyl-lipoteichoic acid synthesis (n=24), linked, N-acetylglucosamine substituted | Anteisoheptadecanoyllipoteichoic acid (n=24), linked, unsubstituted + 24 UDP-N-acetyl-alpha-D-glucosamine(2-) <=> Anteisoheptadecanoyllipoteichoic acid (n=24), linked, N-acetyl-D-glucosamine + 24 proton + 24 UDP | cytosol | 2.7.8.- | 0000000.0.peg.1603 | -
TECA5SI14: isotetradecanoyl-lipoteichoic acid synthesis (n=24), linked, N-acetylglucosamine substituted | Isotetradecanoyllipoteichoic acid (n=24), linked, unsubstituted + 24 UDP-N-acetyl-alpha-D-glucosamine(2-) <=> 24 proton + Isotetradecanoyllipoteichoic acid (n=24), linked, N-acetyl-D-glucosamine + 24 UDP | cytosol | 2.7.8.- | 0000000.0.peg.1603 | -
TECA5SI15: isopentadecanoyl-lipoteichoic acid synthesis (n=24), linked, N-acetylglucosamine substituted | Isopentadecanoyllipoteichoic acid (n=24), linked, unsubstituted + 24 UDP-N-acetyl-alpha-D-glucosamine(2-) <=> 24 proton + Isopentadecanoyllipoteichoic acid (n=24), linked, N-acetyl-D-glucosamine + 24 UDP | cytosol | 2.7.8.- | 0000000.0.peg.1603 | -
TECA5SI16: isohexadecanoyl-lipoteichoic acid synthesis (n=24), linked, N-acetylglucosamine substituted | Isohexadecanoyllipoteichoic acid (n=24), linked, unsubstituted + 24 UDP-N-acetyl-alpha-D-glucosamine(2-) <=> 24 proton + Isohexadecanoyllipoteichoic acid (n=24), linked, N-acetyl-D-glucosamine + 24 UDP | cytosol | 2.7.8.- | 0000000.0.peg.1603 | -
TECA5SI17: isoheptadecanoyl-lipoteichoic acid synthesis (n=24), linked, N-acetylglucosamine substituted | Isoheptadecanoyllipoteichoic acid (n=24), linked, unsubstituted + 24 UDP-N-acetyl-alpha-D-glucosamine(2-) <=> 24 proton + Isoheptadecanoyllipoteichoic acid (n=24), linked, N-acetyl-D-glucosamine + 24 UDP | cytosol | 2.7.8.- | 0000000.0.peg.1603 | -
TECAAE: Teichoic acid D-alanine substituted export | Peptidoglycan polymer (n-1 subunits) + Prenol-45n teichoic acid-alanine substituted <=> glycerol teichoic acid (n=45), linked, D-ala substituted + Undecaprenyl phosphate | cytosol | - | 0000000.0.peg.245 | -
TECAGE: Teichoic acid glucose substituted export | Peptidoglycan polymer (n-1 subunits) + Prenol-45n teichoic acid-glucose substituted <=> glycerol teichoic acid (n=45), linked, glucose substituted + Undecaprenyl phosphate | cytosol | - | 0000000.0.peg.245 | -
TECAUE: Teichoic acid unsubstituted export | Peptidoglycan polymer (n-1 subunits) + Prenol-45n teichoic acid <=> glycerol teichoic acid (n=45), linked, unsubstituted + Undecaprenyl phosphate | cytosol | - | 0000000.0.peg.245 | -